A KEGG organism pathway
Organism: Aquimarina sp. ERC-38 (Prokaryotes > Bacteria > Bacteroidota > Aquimarina)
Derived from the reference map by orthology, which does not show that the pathway is active here.

Reaction sequence 1:
1) D-Glucose 1-phosphate => dTDP-glucose. dTTP + D-Glucose 1-phosphate <=> Diphosphate + dTDP-glucose (R02328, EC 2.7.7.24). Catalysed by glucose-1-phosphate thymidylyltransferase: NBT05_04120, rfbA (NBT05_05225).
2) dTDP-glucose => dTDP-4-oxo-6-deoxy-D-glucose. dTDP-glucose <=> dTDP-4-oxo-6-deoxy-D-glucose + H2O (R06513, EC 4.2.1.46). Catalysed by dTDP-glucose 4,6-dehydratase: rfbB (NBT05_05220), NBT05_05300.
3) dTDP-4-oxo-6-deoxy-D-glucose <=> dTDP-4-dehydro-beta-L-rhamnose (R06514, EC 5.1.3.13). Catalysed by dTDP-4-dehydrorhamnose 3,5-epimerase: rfbC (NBT05_05230).
4) dTDP-4-dehydro-beta-L-rhamnose => dTDP-L-rhamnose. dTDP-L-rhamnose + NADP+ <=> dTDP-4-dehydro-beta-L-rhamnose + NADPH + H+ (R02777, EC 1.1.1.133). Catalysed by dTDP-4-dehydrorhamnose reductase: rfbD (NBT05_05235).

Further reactions:
  D-Glucose 6-phosphate <=> 1D-myo-Inositol 3-phosphate (R07324, EC 5.5.1.4). Catalysed by myo-inositol-1-phosphate synthase: NBT05_09775.

Name of this pathway: Streptomycin biosynthesis - Aquimarina sp. ERC-38
KEGG pathway aqe00521
Class: Metabolism > Biosynthesis of other secondary metabolites

Streptomycin is an aminocyclitol-aminoglycoside antibiotic produced by Streptomyces griseus. Streptomycin consists of aminocyclitol (streptidine), 6-deoxyhexose (streptose), and N-methyl-L-glucosamine moieties, which are formed by independent biosynthetic pathways. All of the moieties are derived from D-glucose. The streptidine moiety is synthesized via myo-inositol, which is then oxidized at C-1 and transaminated to give scyllo-inosamine. After phosphorylation, the compound is transamidinated by arginine. The same procedure is repeated at the C-3 position. The streptose moiety is made from D-glucose via a dTDP-glucose pathway. The exact biosynthetic route for the N-methyl-L-glucosamine moiety is unknown, though the biosynthetic gene cluster have been proposed.

Modules complete in this genome:
  dTDP-L-Rha biosynthesis, Glc-1P => dTDP-L-Rha (M00793)
